Path2Models BMID000000142643: Methane metabolism
Organism: Nostoc sp. (strain ATCC 29411 / PCC 7524)
22 reactions and 44 genes.
The model assigns no subsystems; reactions are grouped by the KEGG pathway of their KEGG reaction, so a group may be only a fragment of its pathway. Arrows are two-way because the pipeline did not curate directions.

- D-fructofuranose 1,6-bisphosphate(4-) <-> D-glyceraldehyde 3-phosphate + glycerone phosphate in the intracellular. D-fructose-1,6-bisphosphate D-glyceraldehyde-3-phosphate-lyase (glycerone-phosphate-forming) (EC 4.1.2.13), encoded by Nos7524_2561 or Nos7524_4809.
- H(+) + D-fructofuranose 1,6-bisphosphate(4-) + ADP <-> ATP + beta-D-fructofuranose 6-phosphate(2-) in the intracellular. ATP:D-fructose-6-phosphate 1-phosphotransferase (EC 2.7.1.11), encoded by Nos7524_1842 or Nos7524_1318 or Nos7524_4264.
- H2O + D-fructofuranose 1,6-bisphosphate(4-) <-> beta-D-fructofuranose 6-phosphate(2-) + phosphate in the intracellular. D-Fructose-1,6-bisphosphate 1-phosphohydrolase (EC 3.1.3.11), encoded by Nos7524_1318 or Nos7524_4264 or Nos7524_1842.
- diphosphate(3-) + AMP + acetyl-CoA(4-) <-> CoA + acetate + ATP in the intracellular. Acetate:CoA ligase (AMP-forming) (EC 6.2.1.1), encoded by Nos7524_2049.
- acetyl phosphate(2-) + ADP <-> acetate + ATP in the intracellular. ATP:acetate phosphotransferase (EC 2.7.2.1, 2.7.2.15), encoded by Nos7524_5253.
- H(+) + NADH(2-) + oxaloacetate <-> NAD(+) + (S)-malate in the intracellular. (S)-malate:NAD+ oxidoreductase (EC 1.1.1.299, 1.1.1.37, 1.1.1.38), encoded by Nos7524_4278.
- H(+) + NADH(2-) + 3-phospho-hydroxypyruvate <-> 3-phospho-D-glycerate + NAD(+) in the intracellular. 3-Phospho-D-glycerate:NAD+ 2-oxidoreductase (EC 1.1.1.95), encoded by Nos7524_3954.
- 3-phospho-D-glycerate <-> 2-phospho-D-glycerate in the intracellular. 2-Phospho-D-glycerate 2,3-phosphomutase (EC 5.4.2.1, 5.4.2.4), encoded by Nos7524_0750 or Nos7524_0923 or Nos7524_4963.
- H2O + phosphoenolpyruvate <-> 2-phospho-D-glycerate in the intracellular. 2-phospho-D-glycerate hydro-lyase (phosphoenolpyruvate-forming) (EC 4.2.1.11), encoded by Nos7524_5221.
- H(+) + NADH(2-) + S-formylglutathionate(1-) <-> S-(hydroxymethyl)glutathione(1-) + NAD(+) in the intracellular. S-(hydroxymethyl)glutathione dehydrogenase (EC 1.-.-.-, 1.1.1.284), encoded by Nos7524_5303.
- 2-oxoglutarate + O-phospho-L-serine <-> 3-phospho-hydroxypyruvate + L-glutamate in the intracellular. 3-Phosphoserine:2-oxoglutarate aminotransferase (EC 2.6.1.52), encoded by Nos7524_3479.
- H(+) + oxaloacetate + phosphate <-> CO(2) + H2O + phosphoenolpyruvate in the intracellular. phosphate:oxaloacetate carboxy-lyase (adding phosphate;phosphoenolpyruvate-forming) (EC 4.1.1.31), encoded by Nos7524_2549.
- H(+) + CO(2) + reduced ferredoxin + acetyl-CoA(4-) <-> CoA + oxidized ferredoxin + pyruvate in the intracellular. pyruvate:ferredoxin 2-oxidoreductase (CoA-acetylating) (EC 1.2.7.-, 1.2.7.1), encoded by Nos7524_0560 or Nos7524_1411 or Nos7524_2564 or Nos7524_3132 or Nos7524_3529 or Nos7524_1840 or Nos7524_2320.
- H2O + pyruvate + ATP <-> 2 H(+) + AMP + phosphoenolpyruvate + phosphate in the intracellular. ATP:pyruvate,water phosphotransferase (EC 2.7.9.2), encoded by Nos7524_1853 or Nos7524_1876 or Nos7524_2117 or Nos7524_3359 or Nos7524_1855 or Nos7524_2525 or Nos7524_5250.
- H2O + S-formylglutathionate(1-) <-> H(+) + formate + glutathione in the intracellular. S-Formylglutathione hydrolase (EC 3.1.2.12), encoded by Nos7524_5301.
- H(+) + reduced coenzyme F420 <-> H(+) + coenzyme gamma-F420-2(4-) + H2 in the intracellular. Hydrogen:Coenzyme F420 oxidoreductase (EC 1.12.98.1), encoded by Nos7524_4753.
- methanophenazine + coenzyme M + Coenzyme B <-> CoM-S-S-CoB(4-) + dihydromethanophenazine in the intracellular. Coenzyme B:coenzyme M:methanophenazine oxidoreductase (EC 1.8.98.1), encoded by Nos7524_5026 or Nos7524_5055 or Nos7524_5056 or Nos7524_5057 or Nos7524_5058 or Nos7524_5059.
- (2R)-2-O-phosphonato-3-sulfonatolactate(4-) + H2O <-> (R)-3-sulfolactate + phosphate in the intracellular. (R)-2-phospho-3-sulfolactate phosphohydrolase (EC 3.1.3.71), encoded by Nos7524_1426.
- 3 H(+) + NH4(+) + 7,8-didemethyl-8-hydroxy-5-deazariboflavin + oxalate(2-) + 2 5'-deoxyadenosine + 2 L-methionine zwitterion <-> H(+) + 3-(4-hydroxyphenyl)pyruvate + 2 S-adenosyl-L-methionine + H2O + 5-amino-6-(D-ribitylamino)uracil in the intracellular. 4-hydroxyphenylpyruvate:5-amino-6-(D-ribitylamino)uracil 4-hydroxybenzyltransferase (EC 2.5.1.77), encoded by Nos7524_0859 or Nos7524_3594.
- L-serine + glyoxylate <-> glycine + 3-hydroxypyruvate in the intracellular. L-Serine:glyoxylate aminotransferase (EC 2.6.1.45), encoded by Nos7524_0255 or Nos7524_0199.
- (6R)-5,10-methylenetetrahydrofolate + H2O + glycine <-> L-serine + (6S)-5,6,7,8-tetrahydrofolate in the intracellular. 5,10-Methylenetetrahydrofolate:glycine hydroxymethyltransferase (EC 2.1.2.1), encoded by Nos7524_0199 or Nos7524_0942.
- H2O + glycine + 5,10-methylenetetrahydromethanopterin(3-) <-> L-serine + 5,6,7,8-tetrahydromethanopterin(3-) in the intracellular. 5,10-methylenetetrahydromethanopterin:glycine hydroxymethyltransferase (EC 2.1.2.-, 2.1.2.1), encoded by Nos7524_0199.